Geraniol degradation in Escherichia coli KTE67
Subsystem of AGORA2 Escherichia coli KTE67, a genome-scale metabolic model of Escherichia coli KTE67, version 2.01. It holds 4 reactions and 9 genes.

1. geranyl-diphosphate diphosphate-lyase [(3R)-linalool-forming]
   Geranyl diphosphate + H2O ⇌ (3R)-Linalool + Diphosphate  (cytosol)
   Genes: A1U7_RS14095 or WP_001295939.1

2. geranial:NAD+ oxidoreductase
   H2O + NAD+ + trans-Citral ⇌ Geranic acid + 2 H+ + NADH  (cytosol)
   Genes: WP_001289179.1 or WP_000799949.1 or A1U7_RS00880

3. 3-hydroxy-5-methylhex-4-enoyl-CoA:NAD+ oxidoreductase
   3-Hydroxy-5-methylhex-4-enoyl-CoA + NAD+ ⇌ 5-Methyl-3-oxo-4-hexenoyl-CoA + H+ + NADH  (cytosol)
   Genes: A1U7_RS21305 or A1U7_RS06825

4. 3-hydroxy-3-(4-methylpent-3-en-1-yl)glutaryl-CoA acetate-lyase
   3-Hydroxy-3-(4-methylpent-3-en-1-yl)glutaryl-CoA ⇌ 7-Methyl-3-oxo-6-octenoyl-CoA + Acetate  (cytosol)
   Genes: WP_000224714.1 or A1U7_RS01935